KBase model GCF_000007725.1: Amino sugar and nucleotide sugar metabolism
Organism: Buchnera aphidicola str. Bp (Baizongia pistaciae)
5 reactions and 4 genes.
The model file names no subsystems; reactions are grouped by the subsystem or pathway that their identifiers have in BiGG, VMH, KEGG or MetaCyc, so a group may be only a fragment of its pathway.

reaction | equation | compartment | EC | gene rule | PMID
rxn02285_c0: UDP-N-acetylmuramate:NADP+ oxidoreductase | NADP + UDP-MurNAc <-> NADPH + H+ + UDP-N-acetylglucosamine enolpyruvate | cytosol | 1.1.1.158, 1.3.1.98 | BBP_RS00235 | -
rxn00461_c0: Phosphoenolpyruvate:UDP-N-acetyl-D-glucosamine 1-carboxyvinyl-transferase | UDP-N-acetylglucosamine + Phosphoenolpyruvate <-> Phosphate + UDP-N-acetylglucosamine enolpyruvate | cytosol | 2.5.1.7 | BBP_RS01745 | -
rxn03638_c0: Acetyl-CoA:D-glucosamine-1-phosphate N-acetyltransferase | Acetyl-CoA + D-Glucosamine1-phosphate -> CoA + H+ + N-Acetyl-D-glucosamine1-phosphate | cytosol | 2.3.1.157 | BBP_RS00145 | -
rxn00293_c0: UTP:N-acetyl-alpha-D-glucosamine-1-phosphate uridylyltransferase | UTP + N-Acetyl-D-glucosamine1-phosphate <-> PPi + UDP-N-acetylglucosamine | cytosol | 2.7.7.23 | BBP_RS00145 | -
rxn01485_c0: D-Glucosamine 1-phosphate 1,6-phosphomutase | D-Glucosamine1-phosphate <-> D-Glucosamine phosphate | cytosol | 5.4.2.10 | BBP_RS01720 | -

Genes: BBP_RS00235, BBP_RS01745, BBP_RS00145, BBP_RS01720